Terpenoid backbone biosynthesis in Verrucomicrobiales bacterium
Subsystem of 2026801.0 (lanl/friendlyNets), a genome-scale metabolic model of Verrucomicrobiales bacterium. It holds 13 reactions and 7 genes.
The model file names no subsystems; reactions are grouped by the subsystem or pathway that their identifiers have in BiGG, VMH, KEGG or MetaCyc, so a group may be only a fragment of its pathway.

1. 1-Deoxy-D-xylulose-5-phosphate isomeroreductase, EC 1.1.1.267
   2-C-methyl-D-erythritol4-phosphate + NADP ⇌ NADPH + H+ + 1-deoxy-D-xylulose5-phosphate  (cytosol)
   Genes: HBJ82776.1

2. ATP:4-(Cytidine 5'-diphospho)-2-C-methyl-D-erythritol 2-phosphotransferase, EC 2.7.1.148
   4--cytidine5-diphospho-2-C-methyl-D-erythritol + ATP → 2-phospho-4--cytidine5-diphospho-2-C-methyl-D-erythritol + ADP + H+  (cytosol)
   Genes: HBJ87678.1

3. 1-hydroxy-2-methyl-2-(E)-butenyl 4-diphosphate reductase (dmpp), EC 1.17.1.2
   1-Hydroxy-2-methyl-2-butenyl 4-diphosphate + NADH + H+ → DMAPP + H2O + NAD  (cytosol)
   Genes: HBJ82816.1 or HBJ83809.1

4. Dimethylallyl-diphosphate:isopentenyl-diphosphate, EC 2.5.1.1
   Isopentenyldiphosphate + DMAPP → PPi + H+ + Geranyldiphosphate  (cytosol)

5. Geranyl-diphosphate:isopentenyl-diphosphate geranyltrans-transferase, EC 2.5.1.10
   Geranyldiphosphate + Isopentenyldiphosphate → PPi + H+ + Farnesyldiphosphate  (cytosol)
   Genes: HBJ88083.1

6. trans,trans-Farnesyl-diphosphate:isopentenyl-diphosphate farnesyltranstransferase, EC 2.5.1.29
   Isopentenyldiphosphate + Farnesyldiphosphate → Geranylgeranyl diphosphate + PPi + H+  (cytosol)
   Genes: HBJ87998.1

7. geranylgeranyl-diphosphate:isopentenyl-diphosphate transferase (adding 2 isopentenyl units), EC 2.5.1.82
   2 Isopentenyldiphosphate + Geranylgeranyl diphosphate → 2 PPi + 2 H+ + all-trans-Hexaprenyl diphosphate  (cytosol)

8. (2E,6E)-farnesyl-diphosphate:isopentenyl-diphosphate farnesyltranstransferase (adding 4 isopentenyl units), EC 2.5.1.30
   4 Isopentenyldiphosphate + Farnesyldiphosphate → 4 PPi + 4 H+ + all-trans-Heptaprenyl diphosphate  (cytosol)
   Genes: HBJ88236.1

9. isopentenyl-diphosphate:NAD(P)+ oxidoreductase, EC 1.17.1.2
   NADPH + H+ + 1-Hydroxy-2-methyl-2-butenyl 4-diphosphate → H2O + NADP + Isopentenyldiphosphate  (cytosol)
   Genes: HBJ82816.1 or HBJ83809.1

10. Isopentenyl-diphosphate delta3-delta2-isomerase, EC 5.3.3.2
   Isopentenyldiphosphate → DMAPP  (cytosol)

11. (2E,6E)-farnesyl-diphosphate:isopentenyl-diphosphate cistransferase (adding 8 isopentenyl units), EC 2.5.1.31
   7 Isopentenyldiphosphate + trans,trans,cis-Geranylgeranyl diphosphate → 7 PPi + 7 H+ + Bactoprenyl diphosphate  (cytosol)

12. (R)-Mevalonate:NADP+ oxidoreductase (CoA acylating), EC 1.1.1.34
   2 NADPH + 2 H+ + HMG-CoA → Mevalonic acid + 2 NADP + CoA  (cytosol)

13. isopentenyl phosphate kinase, EC 2.7.4.-, 2.7.4.26
   ATP + H+ + Isopentenyl phosphate → ADP + Isopentenyldiphosphate  (cytosol)

Genes: HBJ87998.1, HBJ82776.1, HBJ87678.1, HBJ82816.1, HBJ83809.1, HBJ88083.1, HBJ88236.1